580026.0 (lanl/friendlyNets): Galactose metabolism
Organism: Adlercreutzia mucosicola
5 reactions and 5 genes.
The model file names no subsystems; reactions are grouped by the subsystem or pathway that their identifiers have in BiGG, VMH, KEGG or MetaCyc, so a group may be only a fragment of its pathway.

1. UDPglucose 4-epimerase (rxn00214_c0), EC 5.1.3.2
   UDP-glucose <=> UDP-galactose  (cytosol)
   Genes: WP_028026003.1

2. UDP-D-galactopyranose furanomutase (rxn00358_c0), EC 5.4.99.9
   UDP-galactose <=> UDP-D-galacto-1,4-furanose  (cytosol)
   Genes: WP_028026462.1 or WP_084636219.1

3. UDPglucose:alpha-D-galactose-1-phosphate uridylyltransferase (rxn00701_c0), EC 2.7.7.12
   UDP-glucose + D-Galactose 1-phosphate <=> UDP-galactose + Glucose-1-phosphate  (cytosol)
   Genes: WP_084636340.1

4. ATP:D-galactose 1-phosphotransferase (rxn00808_c0), EC 2.7.1.6
   ATP + Galactose => ADP + H+ + D-Galactose 1-phosphate  (cytosol)
   Genes: WP_257482923.1

5. UTP:alpha-D-galactose-1-phosphate uridylyltransferase (rxn00355_c0), EC 2.7.7.10
   D-Galactose 1-phosphate + UTP => PPi + UDP-galactose  (cytosol)
   Genes: WP_084636340.1